One subsystem of AGORA2 Bifidobacterium breve 689b, a genome-scale metabolic model of Bifidobacterium breve 689b, version 2.01: 4 reactions and 3 genes.

1. Adenine Phosphoribosyltransferase, EC 2.4.2.7, 2.4.2.8
   Adenine + 5-Phospho-alpha-D-ribose 1-diphosphate -> AMP + Diphosphate  (cytosol)
   Genes: B689B_RS05235

2. Guanine Phosphoribosyltransferase, EC 2.4.2.22, 2.4.2.7, 2.4.2.8
   Guanine + 5-Phospho-alpha-D-ribose 1-diphosphate -> GMP + Diphosphate  (cytosol)
   Genes: B689B_RS07720

3. Hypoxanthine Phosphoribosyltransferase (Hypoxanthine), EC 2.4.2.8
   Hypoxanthine + 5-Phospho-alpha-D-ribose 1-diphosphate -> IMP + Diphosphate  (cytosol)
   Genes: B689B_RS07720

4. uracil phosphoribosyltransferase, EC 2.4.2.9
   5-Phospho-alpha-D-ribose 1-diphosphate + uracil -> Diphosphate + UMP  (cytosol)
   Genes: B689B_RS09155 and unknown gene

Genes: B689B_RS05235, B689B_RS07720, B689B_RS09155

Subsystem: Nucleotide salvage pathway